One subsystem of GCA_000020225.1 (dienerlab/2026_strain_course), a genome-scale metabolic model of an organism or community that the file does not name: 7 reactions and 1 gene.

- Fumarate + Menaquinol 8 -> Succinate + Menaquinone 8 in the cytosol. fumarate reductase (EC 1.3.5.1), encoded by CP001071_1_1083.
- Succinate + Ubiquinone-8 -> Fumarate + Ubiquinol-8 in the cytosol. fumarate reductase complex (i.e. FRD, involved in anaerobic respiration, repressed in aerobic respiration) (EC 1.3.5.1), encoded by CP001071_1_1083.
- Fumarate + 2-Demethylmenaquinol 8 -> Succinate + 2-Demethylmenaquinone 8 in the cytosol. fumarate reductase (EC 1.3.5.1), encoded by CP001071_1_1083.
- Succinate + Ubiquinone-6 -> Fumarate + Ubiquinol-6 in the cytosol. Succinic dehydrogenase (EC 1.3.5.1), encoded by CP001071_1_1083.
- Fumarate + Menaquinol6 -> Succinate + Menaquinone6 in the cytosol. fumarate reductase (EC 1.3.5.1), encoded by CP001071_1_1083.
- Fumarate [cytosol] + mql7 [extracellular space] <-> Succinate [cytosol] + Menaquinone 7 [extracellular space]. succinate dehydrogenase (menaquinol 7:0 proton) (EC 1.3.5.1), encoded by CP001071_1_1083.
- Fumarate [cytosol] + methymenaquinol 7 [extracellular space] -> Succinate [cytosol] + methylmenaquinone 7 [extracellular space]. succinate dehydrogenase (methylmenaquinol 7: 0proton) (EC 1.3.5.1), encoded by CP001071_1_1083.

Subsystem: glycerol-3-phosphate to fumarate electron transfer